Path2Models BMID000000141423: Valine, leucine and isoleucine biosynthesis
Organism: Vibrio cholerae IEC224
24 reactions and 15 genes.
The model assigns no subsystems; reactions are grouped by the KEGG pathway of their KEGG reaction, so a group may be only a fragment of its pathway. Arrows are two-way because the pipeline did not curate directions.

1. R03898, EC 4.2.1.35
   H2O + citraconate(2-) ⇌ D-erythro-3-methylmalate(2-)  (intracellular)
   Genes: O3Y_11940 or O3Y_11945

2. (2R,3S)-3-methylmalate:NAD+ oxidoreductase, EC 1.1.1.85, 1.1.1.n5
   NADH(2-) + CO(2) + 2-oxobutanoate ⇌ D-erythro-3-methylmalate(2-) + NAD(+)  (intracellular)
   Genes: O3Y_11935

3. 3-Isopropylmalate:NAD+ oxidoreductase, EC 1.1.1.85
   H(+) + NADH(2-) + (2S)-2-isopropyl-3-oxosuccinate(2-) ⇌ NAD(+) + (2R,3S)-3-isopropylmalate(2-)  (intracellular)
   Genes: O3Y_11935

4. 3-Isopropylmalate hydro-lyase, EC 4.2.1.33
   (2R,3S)-3-isopropylmalate(2-) ⇌ 2-isopropylmaleate(2-) + H2O  (intracellular)
   Genes: O3Y_11940 or O3Y_11945

5. 2-Isopropylmalate hydro-lyase, EC 4.2.1.33
   (2S)-2-isopropylmalate(2-) ⇌ 2-isopropylmaleate(2-) + H2O  (intracellular)
   Genes: O3Y_11940 or O3Y_11945

6. L-leucine:NAD+ oxidoreductase (deaminating), EC 1.4.1.9
   H(+) + NADH(2-) + NH4(+) + 4-methyl-2-oxopentanoate ⇌ L-leucine zwitterion + H2O + NAD(+)  (intracellular)
   Genes: O3Y_00135

7. L-Leucine:2-oxoglutarate aminotransferase, EC 2.6.1.42, 2.6.1.6, 2.6.1.67
   4-methyl-2-oxopentanoate + L-glutamate ⇌ L-leucine zwitterion + 2-oxoglutarate  (intracellular)
   Genes: O3Y_00135

8. L-Valine:2-oxoglutarate aminotransferase, EC 2.6.1.42, 2.6.1.6
   3-methyl-2-oxobutanoate + L-glutamate ⇌ L-valine zwitterion + 2-oxoglutarate  (intracellular)
   Genes: O3Y_00135 or O3Y_00085 or O3Y_09550

9. L-Isoleucine:2-oxoglutarate aminotransferase, EC 2.6.1.42, 2.6.1.67
   2-oxoglutarate + L-isoleucine zwitterion ⇌ (S)-3-methyl-2-oxovalerate + L-glutamate  (intracellular)
   Genes: O3Y_00135

10. (R)-2,3-Dihydroxy-3-methylpentanoate hydro-lyase, EC 4.2.1.9
   H2O + (S)-3-methyl-2-oxovalerate ⇌ (2R,3R)-2,3-dihydroxy-3-methylpentanoate  (intracellular)
   Genes: O3Y_00130

11. (R)-2,3-Dihydroxy-3-methylpentanoate:NADP+ oxidoreductase (isomerizing), EC 1.1.1.86
   H(+) + (R)-3-hydroxy-3-methyl-2-oxopentanoate + NADPH ⇌ (2R,3R)-2,3-dihydroxy-3-methylpentanoate + NADP(+)  (intracellular)
   Genes: O3Y_00725

12. (R)-2,3-Dihydroxy-3-methylbutanoate:NADP+ oxidoreductase (isomerizing), EC 1.1.1.86
   H(+) + 3-hydroxy-3-methyl-2-oxobutanoate + NADPH ⇌ NADP(+) + 2,3-dihydroxy-3-methylbutanoate  (intracellular)
   Genes: O3Y_00725

13. 2,3-Dihydroxy-3-methylbutanoate hydro-lyase, EC 4.2.1.9
   2,3-dihydroxy-3-methylbutanoate ⇌ H2O + 3-methyl-2-oxobutanoate  (intracellular)
   Genes: O3Y_00130

14. acetyl-CoA:3-methyl-2-oxobutanoate C-acetyltransferase (thioester-hydrolysing, carboxymethyl-forming), EC 2.3.3.13, 4.1.3.12
   H2O + acetyl-CoA(4-) + 3-methyl-2-oxobutanoate ⇌ H(+) + CoA + (2S)-2-isopropylmalate(2-)  (intracellular)
   Genes: O3Y_11930

15. L-Valine:pyruvate aminotransferase, EC 2.6.1.66
   3-methyl-2-oxobutanoate + L-alanine zwitterion ⇌ L-valine zwitterion + pyruvate  (intracellular)
   Genes: O3Y_00085 or O3Y_09550 or O3Y_00135

16. pyruvate:2-oxobutanoate acetaldehydetransferase (decarboxylating), EC 2.2.1.6, 4.1.3.18
   H(+) + 2-oxobutanoate + pyruvate ⇌ (S)-2-hydroxy-2-ethyl-3-oxobutanoate + CO(2)  (intracellular)
   Genes: O3Y_00140 or O3Y_00145 or O3Y_07710 or O3Y_11895 or O3Y_11900

17. (S)-2-Aceto-2-hydroxybutanoate:NADP+ oxidoreductase (isomerizing), EC 1.1.1.86, 5.4.99.3
   (S)-2-hydroxy-2-ethyl-3-oxobutanoate ⇌ (R)-3-hydroxy-3-methyl-2-oxopentanoate  (intracellular)
   Genes: O3Y_00725

18. pyruvate:pyruvate acetaldehydetransferase (decarboxylating), EC 2.2.1.6, 4.1.3.18
   H(+) + 2 pyruvate ⇌ CO(2) + 2-acetyllactate  (intracellular)
   Genes: O3Y_00140 or O3Y_00145 or O3Y_07710 or O3Y_11895 or O3Y_11900

19. 2-Acetolactate methylmutase, EC 1.1.1.86, 5.4.99.3
   3-hydroxy-3-methyl-2-oxobutanoate ⇌ 2-acetyllactate  (intracellular)
   Genes: O3Y_00725

20. R01652, EC 1.1.1.85
   H(+) + (2S)-2-isopropyl-3-oxosuccinate(2-) ⇌ CO(2) + 4-methyl-2-oxopentanoate  (intracellular)
   Genes: O3Y_11935

21. L-Valine:NAD+ oxidoreductase(deaminating), EC 1.4.1.23, 1.4.1.9
   H(+) + NADH(2-) + NH4(+) + 3-methyl-2-oxobutanoate ⇌ L-valine zwitterion + H2O + NAD(+)  (intracellular)
   Genes: O3Y_00085 or O3Y_00135 or O3Y_09550

22. L-Isoleucine:NAD+ oxidoreductase(deaminating), EC 1.4.1.9
   H2O + L-isoleucine zwitterion + NAD(+) ⇌ H(+) + NADH(2-) + NH4(+) + (S)-3-methyl-2-oxovalerate  (intracellular)
   Genes: O3Y_00135

23. L-threonine ammonia-lyase (2-oxobutanoate-forming), EC 4.3.1.19
   NH4(+) + 2-oxobutanoate ⇌ L-threonine zwitterion  (intracellular)
   Genes: O3Y_00125

24. (R)-2-Methylmalate hydro-lyase, EC 4.2.1.35
   H2O + citraconate(2-) ⇌ D-citramalate(2-)  (intracellular)
   Genes: O3Y_11940 or O3Y_11945